# Styrene degradation - Enterococcus faecalis Symbioflor 1
KEGG pathway efs00643
Organism: Enterococcus faecalis Symbioflor 1 (Prokaryotes > Bacteria > Bacilli > Enterococcus)
Genes are placed on KEGG's reference pathway by orthology. The organism may not use every step.
Class: Metabolism > Xenobiotics biodegradation and metabolism

[Reactions]
  Acrylamide => Acrylic acid. Acrylic acid + Ammonia <=> Acrylamide + H2O (R05551, EC 3.5.1.4). Catalysed by amidase: EFS1_0582, EFS1_2418.
  3-Vinylcatechol => 2-Hydroxy-6-oxoocta-2,4,7-trienoate. 3-Vinylcatechol + Oxygen <=> 2-Hydroxy-6-oxoocta-2,4,7-trienoate (R05404, EC 1.13.11.2). Catalysed by catechol 2,3-dioxygenase: EFS1_0502, EFS1_2068.
  2-Phenylacetamide => Phenylacetic acid. 2-Phenylacetamide + H2O <=> Phenylacetic acid + Ammonia (R02540, EC 3.5.1.4). Catalysed by amidase: EFS1_0582, EFS1_2418.
